One subsystem of 1750.7 (emmamglass/ProbioticsAndWomensHealth), a genome-scale metabolic model of Arachnia propionica: 4 reactions and 6 genes.
The model file names no subsystems; reactions are grouped by the subsystem or pathway that their identifiers have in BiGG, VMH, KEGG or MetaCyc, so a group may be only a fragment of its pathway.
Gene identifiers with a prefix, such as ble:BleG1_0419, appear to be sequence matches in KEGG and can belong to other species.

1. alkanesulfonate, reduced-FMN:oxygen oxidoreductase, EC 1.14.14.5
   Alkanesulfonate + FMNH2 + O2 <=> Sulfite + H2O + FMN + RCHO  (cytosol)
   Genes: ble:BleG1_0419 or pam:PANA_1376 or ret:RHE_PB00119

2. thiosulfate:cyanide sulfurtranserase, EC 2.8.1.1
   HCN + H2S2O3 <=> Thiocyanate + H+ + Sulfite  (cytosol)
   Genes: ppc:HMPREF9154_1600 or bri:FDF13_08965

3. hydrogen-sulfide:NADP+ oxidoreductase, EC 1.8.1.2, 1.8.2.2
   3 H2O + 3 NADP + H2S <=> 3 NADPH + 3 H+ + Sulfite  (cytosol)

4. thiosulfate:6-decylubiquinone oxidoreductase, EC 1.8.5.2
   Decylubiquinone + 2 H2S2O3 <=> Decylubiquinol + Tetrathionate  (cytosol)
   Genes: cmp:Cha6605_2442

Genes: ble:BleG1_0419, pam:PANA_1376, ret:RHE_PB00119, cmp:Cha6605_2442, ppc:HMPREF9154_1600, bri:FDF13_08965

Subsystem: Sulfur metabolism